AGORA2 Cronobacter sakazakii 2151: Cell wall biosynthesis
Organism: Cronobacter sakazakii 2151
38 reactions and 37 genes.

reaction | equation | compartment | EC | gene rule | PMID
dTDP-4-amino-4,6-dideoxy-D-glucose ammonia-lyase(dTDP-3-oxo-4,6-dideoxy-D-glucose-forming) | dTDP-4-amino-4,6-dideoxy-D-galactose <-> dTDP-3-oxo-4,6-dideoxy-D-glucose + Ammonium | cytosol | - | WP_029464099.1 or UOI_RS0111680 | -
R07384 | CMP + 2 H+ + Plasmenylethanolamine <-> 1-Alkenyl-2-acylglycerol + CDP-ethanolamine(1-) | cytosol | - | mraY or UOI_RS0105795 | -
Ethanolamine ammonia-lyase | Ethanolamine -> Acetaldehyde + Ammonium | cytosol | 4.3.1.7 | WP_004387967.1 or UOI_RS0110030 | -
Ethanolamine phosphorylase | Ethanolamine + phosphate -> (2-Aminoethyl)phosphonate + Hydrogen peroxide | cytosol | 4.99.1.- | UOI_RS0100895 or UOI_RS0117495 | -
glucosamine-1-phosphate N-acetyltransferase | Acetyl-CoA + D-Glucosamine 1-phosphate -> N-Acetyl-D-glucosamine 1-phosphate + CoA + H+ | cytosol | 2.3.1.157 | 1159489.3.476_5_4.peg | -
glutamine synthetase (uaaAgld) | ATP + Ammonium + Undecaprenyl-diphospho-N-acetylmuramoyl-(N-acetylglucosamine)-L-alanyl-D-glutamyl-L-lysyl-D-alanyl-D-alanine -> ADP + H+ + phosphate + Undecaprenyl-diphospho-N-acetylmuramoyl-(N-acetylglucosamine)-L-alanyl-D-glutaminyl-L-lysyl-D-alanyl-D-alanine | cytosol | 6.3.1.2 | UOI_RS0102220 | -
Hexadecanoyl(palmitoyl)-glycerol-3-phosphate O-acyltransferase | Glycerol 3-phosphate + fa6coa,Iso-C16:0 CoA Isohexadecanoyl-CoA <-> 1-hexadecanoyl-sn-glycerol 3-phosphate + CoA | cytosol | - | (plsY or UOI_RS0100345) or (UOI_RS0118345 and UOI_RS0109840) | -
phosphoglucosamine mutase | D-Glucosamine 1-phosphate <-> D-Glucosamine 6-phosphate | cytosol | 5.4.2.10 | 1159489.3.858_3.peg | -
Stearoyl-glycerol-3-phosphate O-acyltransferase | Glycerol 3-phosphate + Stearoyl-CoA (n-C18:0CoA) -> 1-octadecanoyl-sn-glycerol 3-phosphate + CoA | cytosol | - | (plsY or UOI_RS0100345) or (UOI_RS0109840 and UOI_RS0118345) | -
Tetradecanoyl-CoA(myristoyl)-glycerol-3-phosphate O-acyltransferase | Glycerol 3-phosphate + Tetradecanoyl-CoA (n-C14:0CoA) <-> 1-tetradecanoyl-sn-glycerol 3-phosphate + CoA | cytosol | - | (plsY or UOI_RS0100345) or (UOI_RS0118345 and UOI_RS0109840) | -
dTDP-4-amino-4,6-dideoxy-D-glucose acetyltransferase | Acetyl-CoA + dTDP-4-amino-4,6-dideoxy-D-galactose -> CoA + dTDP-4-acetamido-4,6-dideoxy-D-galactose + H+ | cytosol | 2.3.1.210 | UOI_RS0103445 | -
DTDP-4-Dehydrorhamnose 3, 5-Epimerase | dTDP-4-dehydro-6-deoxy-alpha-D-glucose(2-) -> dTDP-4-dehydro-6-deoxy-L-mannose(2-) | cytosol | 5.1.3.13 | UOI_RS20925 or WP_015386517.1 | -
myristoyl-lipoteichoic acid synthesis (n=24), linked, N-acetylglucosamine substituted | Myristoyllipoteichoic acid (n=24), linked, unsubstituted + 24 UDP-N-acetyl-alpha-D-glucosamine(2-) <-> 24 H+ + Myristoyllipoteichoic acid (n=24), linked, N-acetyl-D-glucosamine + 24 UDP | cytosol | 2.7.8.- | UOI_RS0103425 | -
palmitoyl-lipoteichoic acid synthesis (n=24), linked, N-acetylglucosamine substituted | Palmitoyllipoteichoic acid (n=24), linked, unsubstituted + 24 UDP-N-acetyl-alpha-D-glucosamine(2-) <-> 24 H+ + Palmitoyllipoteichoic acid (n=24), linked, N-acetyl-D-glucosamine + 24 UDP | cytosol | 2.7.8.- | UOI_RS0103425 | -
stearoyl-lipoteichoic acid synthesis (n=24), linked, N-acetylglucosamine substituted | Stearoyllipoteichoic acid (n=24), linked, unsubstituted + 24 UDP-N-acetyl-alpha-D-glucosamine(2-) <-> 24 H+ + Stearoyllipoteichoic acid (n=24), linked, N-acetyl-D-glucosamine + 24 UDP | cytosol | 2.7.8.- | UOI_RS0103425 | -
anteisopentadecanoyl-lipoteichoic acid synthesis (n=24), linked, N-acetylglucosamine substituted | Anteisopentadecanoyllipoteichoic acid (n=24), linked, unsubstituted + 24 UDP-N-acetyl-alpha-D-glucosamine(2-) <-> Anteisopentadecanoyllipoteichoic acid (n=24), linked, N-acetyl-D-glucosamine + 24 H+ + 24 UDP | cytosol | 2.7.8.- | UOI_RS0103425 | -
anteisoheptadecanoyl-lipoteichoic acid synthesis (n=24), linked, N-acetylglucosamine substituted | Anteisoheptadecanoyllipoteichoic acid (n=24), linked, unsubstituted + 24 UDP-N-acetyl-alpha-D-glucosamine(2-) <-> Anteisoheptadecanoyllipoteichoic acid (n=24), linked, N-acetyl-D-glucosamine + 24 H+ + 24 UDP | cytosol | 2.7.8.- | UOI_RS0103425 | -
isotetradecanoyl-lipoteichoic acid synthesis (n=24), linked, N-acetylglucosamine substituted | Isotetradecanoyllipoteichoic acid (n=24), linked, unsubstituted + 24 UDP-N-acetyl-alpha-D-glucosamine(2-) <-> 24 H+ + Isotetradecanoyllipoteichoic acid (n=24), linked, N-acetyl-D-glucosamine + 24 UDP | cytosol | 2.7.8.- | UOI_RS0103425 | -
isopentadecanoyl-lipoteichoic acid synthesis (n=24), linked, N-acetylglucosamine substituted | Isopentadecanoyllipoteichoic acid (n=24), linked, unsubstituted + 24 UDP-N-acetyl-alpha-D-glucosamine(2-) <-> 24 H+ + Isopentadecanoyllipoteichoic acid (n=24), linked, N-acetyl-D-glucosamine + 24 UDP | cytosol | 2.7.8.- | UOI_RS0103425 | -
isohexadecanoyl-lipoteichoic acid synthesis (n=24), linked, N-acetylglucosamine substituted | Isohexadecanoyllipoteichoic acid (n=24), linked, unsubstituted + 24 UDP-N-acetyl-alpha-D-glucosamine(2-) <-> 24 H+ + Isohexadecanoyllipoteichoic acid (n=24), linked, N-acetyl-D-glucosamine + 24 UDP | cytosol | 2.7.8.- | UOI_RS0103425 | -
isoheptadecanoyl-lipoteichoic acid synthesis (n=24), linked, N-acetylglucosamine substituted | Isoheptadecanoyllipoteichoic acid (n=24), linked, unsubstituted + 24 UDP-N-acetyl-alpha-D-glucosamine(2-) <-> 24 H+ + Isoheptadecanoyllipoteichoic acid (n=24), linked, N-acetyl-D-glucosamine + 24 UDP | cytosol | 2.7.8.- | UOI_RS0103425 | -
UDP-N-acetylenolpyruvoylglucosamine reductase | H+ + NADPH + UDP-N-acetyl-3-O-(1-carboxyvinyl)-D-glucosamine -> NADP+ + UDP-N-acetylmuramate | cytosol | 1.1.1.158 | WP_004386162.1 or UOI_RS0103740 | -
UDP-N-acetylmuramoyl-L-alanine synthetase | L-alanine + ATP + UDP-N-acetylmuramate -> ADP + H+ + phosphate + UDP-N-acetylmuramoyl-L-alanine | cytosol | 6.3.2.8 | UOI_RS0105815 or (WP_004386469.1 or WP_007849914.1) | -
UDP-N-acetylmuramoyl-L-alanyl-D-glutamate synthetase | ATP + D-Glutamate + UDP-N-acetylmuramoyl-L-alanine -> ADP + H+ + phosphate + UDP-N-acetylmuramoyl-L-alanyl-D-glutamate | cytosol | 6.3.2.9 | UOI_RS0105800 | -
UDP-N-acetylmuramoyl-L-alanyl-D-glutamate:L-lysine ligase | ATP + L-lysine + UDP-N-acetylmuramoyl-L-alanyl-D-glutamate <-> ADP + H+ + phosphate + UDP-N-acetylmuramoyl-L-alanyl-alpha-D-glutamyl-L-lysine | cytosol | - | WP_007849001.1 or UOI_RS0118065 | -
UDP-N-acetylmuramoyl-L-alanyl-D-glutamyl-meso-2,6-diaminopimelate synthetase | meso-2,6-Diaminoheptanedioate + ATP + UDP-N-acetylmuramoyl-L-alanyl-D-glutamate -> ADP + H+ + phosphate + UDP-N-acetylmuramoyl-L-alanyl-D-gamma-glutamyl-meso-2,6-diaminopimelate | cytosol | 6.3.2.13 | UOI_RS0105785 | -
UDP-N-acetylmuramoyl-L-alanyl-D-glutamyl-meso-2,6-diaminopimeloyl-D-alanyl-D-alanine synthetase | D-Alanyl-D-alanine + ATP + UDP-N-acetylmuramoyl-L-alanyl-D-gamma-glutamyl-meso-2,6-diaminopimelate -> ADP + H+ + phosphate + UDP-N-acetylmuramoyl-L-alanyl-D-glutamyl-meso-2,6-diaminopimeloyl-D-alanyl-D-alanine | cytosol | 6.3.2.15 | - | -
phospho-N-acetylmuramoyl-pentapeptide-transferase (meso-2,6-diaminopimelate) | Undecaprenyl phosphate + UDP-N-acetylmuramoyl-L-alanyl-D-glutamyl-meso-2,6-diaminopimeloyl-D-alanyl-D-alanine -> Undecaprenyl-diphospho-N-acetylmuramoyl-L-alanyl-D-glutamyl-meso-2,6-diaminopimeloyl-D-alanyl-D-alanine + UMP | cytosol | 2.7.8.13 | UOI_RS0105795 or mraY | -
UDP-N-acetylglucosamine-N-acetylmuramyl-(pentapeptide)pyrophosphoryl-undecaprenol N-acetylglucosamine transferase | UDP-N-acetyl-alpha-D-glucosamine(2-) + Undecaprenyl-diphospho-N-acetylmuramoyl-L-alanyl-D-glutamyl-meso-2,6-diaminopimeloyl-D-alanyl-D-alanine -> H+ + Undecaprenyl-diphospho-N-acetylmuramoyl-(N-acetylglucosamine)-L-ala-D-glu-meso-2,6-diaminopimeloyl-D-ala-D-ala + UDP | cytosol | 2.4.1.227 | UOI_RS0105810 or WP_015386994.1 | -
glutamine synthetase (uaagmda) | ATP + Ammonium + Undecaprenyl-diphospho-N-acetylmuramoyl-(N-acetylglucosamine)-L-ala-D-glu-meso-2,6-diaminopimeloyl-D-ala-D-ala -> ADP + H+ + phosphate + Undecaprenyl-diphospho-N-acetylmuramoyl-(N-acetylglucosamine)-L-alanyl-D-glutaminyl-meso-2,6-diaminopimeloyl-D-alanyl-D-alanine | cytosol | 6.3.1.2 | UOI_RS0102220 | -
Peptidoglycan subunit synthesis | Peptidoglycan polymer (n-1 subunits) + H+ + Undecaprenyl-diphospho-N-acetylmuramoyl-(N-acetylglucosamine)-L-ala-D-glu-meso-2,6-diaminopimeloyl-D-ala-D-ala -> Peptidoglycan polymer (n subunits) + CO2 + Undecaprenyl diphosphate | cytosol | - | UOI_RS0100990 or UOI_RS0106075 | -
undecaprenyl-diphosphatase | H2O + Undecaprenyl diphosphate -> H+ + phosphate + Undecaprenyl phosphate | cytosol | 3.6.1.27 | ybjG or UOI_RS0118335 or WP_004385596.1 | -
UDP-N-acetylglucosamine:undecaprenylphosphate N-acetylglucosamine -1-phosphate transferase | UDP-N-acetyl-alpha-D-glucosamine(2-) + Undecaprenyl phosphate -> UMP + Undecaprenyl diphospho N-acetyl-glucosamine | cytosol | 2.7.8.33 | UOI_RS0103425 | -
phospho-N-acetylmuramoyl-pentapeptide-transferase (gamma-glutamate) | UDP-N-acetylmuramoyl-L-alanyl-gamma-D-glutamyl-L-lysyl-D-alanyl-D-alanine + Undecaprenyl phosphate -> Undecaprenyl-diphospho-N-acetylmuramoyl-L-alanyl-gamma-D-glutamyl-L-lysyl-D-alanyl-D-alanine + UMP | cytosol | 2.7.8.13 | UOI_RS0105795 or mraY | -
UDP-N-acetylglucosamine-N-acetylmuramyl-(pentapeptide)pyrophosphoryl-undecaprenol N-acetylglucosamine transferase | Undecaprenyl-diphospho-N-acetylmuramoyl-L-alanyl-gamma-D-glutamyl-L-lysyl-D-alanyl-D-alanine + UDP-N-acetyl-alpha-D-glucosamine(2-) -> H+ + Undecaprenyl-diphospho-N-acetylmuramoyl-(N-acetylglucosamine)-L-alanyl-gamma-D-glutamyl-L-lysyl-D-alanyl-D-alanine + UDP | cytosol | 2.4.1.227 | UOI_RS0105810 or WP_015386994.1 | -
glutamine synthetase (uaaGgla) | ATP + Ammonium + Undecaprenyl-diphospho-N-acetylmuramoyl-(N-acetylglucosamine)-L-alanyl-gamma-D-glutamyl-L-lysyl-D-alanyl-D-alanine -> ADP + H+ + phosphate + Undecaprenyl-diphospho-N-acetylmuramoyl-(N-acetylglucosamine)-L-alanyl-D-isoglutaminyl-L-lysyl-D-alanyl-D-alanine | cytosol | 6.3.1.2 | UOI_RS0102220 | -
Undecaprenyl diphosphate synthase | Farnesyl diphosphate + 8 Isopentenyl diphosphate -> 8 Diphosphate + Undecaprenyl diphosphate | cytosol | 2.5.1.31 | UOI_RS0106185 | -
URFGTT | 2-Octaprenyl-6-methoxy-1,4-benzoquinone + S-Adenosyl-L-methionine -> 2-Octaprenyl-3-methyl-6-methoxy-1,4-benzoquinone + S-Adenosyl-L-homocysteine + H+ | cytosol | 2.1.1.- | 1159489.3.719_13.peg | -